Pathway: Arginine and proline metabolism - Rhodococcus erythropolis BG43
KEGG pathway reb00330
Organism: Rhodococcus erythropolis BG43 (Prokaryotes > Bacteria > Actinomycetota > Rhodococcus)
Derived from the reference map by orthology, which does not show that the pathway is active here.
Only part of this genome's gene assignments is listed here.
Class: Metabolism > Amino acid metabolism

Proline biosynthesis, glutamate => proline (module M00015, complete in this genome)
1. L-Glutamate => L-Glutamyl 5-phosphate. ATP + L-Glutamate <=> ADP + L-Glutamyl 5-phosphate (R00239, EC 2.7.2.11). Catalysed by glutamate 5-kinase: XU06_17710.
2. L-Glutamyl 5-phosphate => L-Glutamate 5-semialdehyde. L-Glutamate 5-semialdehyde + Orthophosphate + NADP+ <=> L-Glutamyl 5-phosphate + NADPH + H+ (R03313, EC 1.2.1.41). Catalysed by glutamate-5-semialdehyde dehydrogenase: proA (XU06_17650).
3. L-Glutamate 5-semialdehyde <=> (S)-1-Pyrroline-5-carboxylate. L-Glutamate 5-semialdehyde <=> (S)-1-Pyrroline-5-carboxylate + H2O (R03314). Non-enzymatic.
4. (S)-1-Pyrroline-5-carboxylate <=> L-Proline. L-Proline + NADP+ <=> (S)-1-Pyrroline-5-carboxylate + NADPH + H+ (R01251, EC 1.5.1.2). Catalysed by pyrroline-5-carboxylate reductase: XU06_08040.

Proline degradation, proline => glutamate (module M00970, complete in this genome)
1. L-Proline => (S)-1-Pyrroline-5-carboxylate. L-Proline + Quinone <=> (S)-1-Pyrroline-5-carboxylate + Hydroquinone (R01253, EC 1.5.5.2). Catalysed by proline dehydrogenase: XU06_00490, XU06_22335.
2. (S)-1-Pyrroline-5-carboxylate <=> L-Glutamate 5-semialdehyde. L-Glutamate 5-semialdehyde <=> (S)-1-Pyrroline-5-carboxylate + H2O (R03314). Non-enzymatic.
3. L-Glutamate 5-semialdehyde => L-Glutamate. L-Glutamate 5-semialdehyde + NADP+ + H2O <=> L-Glutamate + NADPH + H+ (R13148, EC 1.2.1.88). Catalysed by 1-pyrroline-5-carboxylate dehydrogenase: XU06_22330.

GABA biosynthesis, eukaryotes, putrescine => GABA (module M00135, partly present)
1. Putrescine => N-Acetylputrescine. Reaction R01156.
2. N-Acetylputrescine => N4-Acetylaminobutanal. N-Acetylputrescine + H2O + Oxygen <=> N4-Acetylaminobutanal + Ammonia + Hydrogen peroxide (R04025, EC 1.4.3.4). Catalysed by monoamine oxidase: XU06_06150.
3. N4-Acetylaminobutanal => 4-Acetamidobutanoate. N4-Acetylaminobutanal + NAD+ + H2O <=> 4-Acetamidobutanoate + NADH + H+ (R05050, EC 1.2.1.3). Catalysed by aldehyde dehydrogenase (NAD+): XU06_02720, XU06_05240, XU06_15820, XU06_23795, XU06_29510.
4. 4-Acetamidobutanoate => 4-Aminobutanoate. Reaction R01987.

Further reactions
  S-Adenosylmethioninamine + Putrescine => Spermidine. S-Adenosylmethioninamine + Putrescine <=> 5'-Methylthioadenosine + Spermidine (R01920, EC 2.5.1.16). Catalysed by spermidine synthase: XU06_25120.
  (S)-1-Pyrroline-5-carboxylate <=> L-Proline. L-Proline + NAD+ <=> (S)-1-Pyrroline-5-carboxylate + NADH + H+ (R01248, EC 1.5.1.2). Catalysed by pyrroline-5-carboxylate reductase: XU06_08040.
  N(omega)-Hydroxyarginine => Nitric oxide. 2 N(omega)-Hydroxyarginine + Reduced flavodoxin + 2 Oxygen <=> 2 L-Citrulline + 2 Nitric oxide + Oxidized flavodoxin + 2 H2O (R11713, EC 1.14.14.47). Catalysed by nitric-oxide synthase, bacterial: XU06_06795.
  4-Guanidinobutanamide => 4-Guanidinobutanoate. 4-Guanidinobutanamide + H2O <=> 4-Guanidinobutanoate + Ammonia (R03180, EC 3.5.1.4). Catalysed by amidase: XU06_00755, amiE (XU06_02570), XU06_17400, XU06_18095, XU06_20045, XU06_24135, XU06_27560, XU06_28155, XU06_28705, XU06_28840.
  L-Arginine => N(omega)-Hydroxyarginine. 2 L-Arginine + 2 Reduced flavodoxin + 2 Oxygen <=> 2 N(omega)-Hydroxyarginine + 2 Oxidized flavodoxin + 2 H2O (R11712, EC 1.14.14.47). Catalysed by nitric-oxide synthase, bacterial: XU06_06795.
  Agmatine => N-Carbamoylputrescine. Agmatine + H2O <=> N-Carbamoylputrescine + Ammonia (R01416, EC 3.5.3.12). Catalysed by agmatine deiminase: XU06_20900, XU06_27390.
  N-Carbamoylputrescine => Putrescine. N-Carbamoylputrescine + H2O <=> Putrescine + CO2 + Ammonia (R01152, EC 3.5.1.53). Catalysed by N-carbamoylputrescine amidase: XU06_20895.
  Putrescine => 4-Aminobutyraldehyde. Putrescine + Oxygen + H2O <=> 4-Aminobutyraldehyde + Ammonia + Hydrogen peroxide (R01151, EC 1.4.3.10). Catalysed by putrescine oxidase: XU06_20865.
  4-Aminobutyraldehyde => 4-Aminobutanoate. 4-Aminobutyraldehyde + NADP+ + H2O <=> 4-Aminobutanoate + NADPH + H+ (R01986, EC 1.2.1.3). Catalysed by aldehyde dehydrogenase (NAD+): XU06_02720, XU06_05240, XU06_15820, XU06_23795, XU06_29510.
  4-Aminobutyraldehyde => 4-Aminobutanoate. 4-Aminobutyraldehyde + NAD+ + H2O <=> 4-Aminobutanoate + NADH + H+ (R02549, EC 1.2.1.3). Catalysed by aldehyde dehydrogenase (NAD+): XU06_02720, XU06_05240, XU06_15820, XU06_23795, XU06_29510.
  Putrescine => 4-Aminobutyraldehyde. Putrescine + Pyruvate <=> 4-Aminobutyraldehyde + L-Alanine (R08714, EC 2.6.1.113). Catalysed by putrescine---pyruvate transaminase: XU06_13020, XU06_28630.
  Creatinine => N-Methylhydantoin. Creatinine + H2O <=> N-Methylhydantoin + Ammonia (R02922, EC 3.5.4.21). Catalysed by cytosine/creatinine deaminase: XU06_25540.
  N-Methylhydantoin <=> N-Carbamoylsarcosine. ATP + N-Methylhydantoin + 2 H2O <=> ADP + Orthophosphate + N-Carbamoylsarcosine (R03187, EC 3.5.2.14). Catalysed by N-methylhydantoinase A: XU06_28600; N-methylhydantoinase B: XU06_28595.
  L-Glutamate 5-semialdehyde => L-Glutamate. L-Glutamate 5-semialdehyde + NAD+ + H2O <=> L-Glutamate + NADH + H+ (R00245, EC 1.2.1.88). Catalysed by 1-pyrroline-5-carboxylate dehydrogenase: XU06_22330.
  (S)-1-Pyrroline-5-carboxylate => L-Glutamate. (S)-1-Pyrroline-5-carboxylate + NAD+ + 2 H2O <=> L-Glutamate + NADH + H+ (R00707, EC 1.2.1.88). Catalysed by 1-pyrroline-5-carboxylate dehydrogenase: XU06_22330.
  L-1-Pyrroline-3-hydroxy-5-carboxylate => Hydroxyproline. Hydroxyproline + NAD+ <=> L-1-Pyrroline-3-hydroxy-5-carboxylate + NADH + H+ (R03291, EC 1.5.1.2). Catalysed by pyrroline-5-carboxylate reductase: XU06_08040.
  L-1-Pyrroline-3-hydroxy-5-carboxylate => Hydroxyproline. Hydroxyproline + NADP+ <=> L-1-Pyrroline-3-hydroxy-5-carboxylate + NADPH + H+ (R03293, EC 1.5.1.2). Catalysed by pyrroline-5-carboxylate reductase: XU06_08040.
  L-4-Hydroxyglutamate semialdehyde => L-erythro-4-Hydroxyglutamate. L-erythro-4-Hydroxyglutamate + NADH + H+ <=> L-4-Hydroxyglutamate semialdehyde + NAD+ + H2O (R05051, EC 1.2.1.88). Catalysed by 1-pyrroline-5-carboxylate dehydrogenase: XU06_22330.
  L-erythro-4-Hydroxyglutamate => (4R)-4-Hydroxy-2-oxoglutarate. L-erythro-4-Hydroxyglutamate + 2-Oxoglutarate <=> (4R)-4-Hydroxy-2-oxoglutarate + L-Glutamate (R05052, EC 2.6.1.1). Catalysed by aspartate aminotransferase: XU06_01510.
  L-1-Pyrroline-3-hydroxy-5-carboxylate => L-erythro-4-Hydroxyglutamate. L-1-Pyrroline-3-hydroxy-5-carboxylate + NAD+ + 2 H2O <=> L-erythro-4-Hydroxyglutamate + NADH + H+ (R04444, EC 1.2.1.88). Catalysed by 1-pyrroline-5-carboxylate dehydrogenase: XU06_22330.
  L-1-Pyrroline-3-hydroxy-5-carboxylate => L-erythro-4-Hydroxyglutamate. L-1-Pyrroline-3-hydroxy-5-carboxylate + NADP+ + 2 H2O <=> L-erythro-4-Hydroxyglutamate + NADPH + H+ (R04445, EC 1.2.1.88). Catalysed by 1-pyrroline-5-carboxylate dehydrogenase: XU06_22330.
  Peptide => L-Proline. Peptide + H2O <=> L-Proline + Peptide (R00135, EC 3.4.11.5). Catalysed by proline iminopeptidase: XU06_06890, XU06_16990, XU06_27310.

Other genes on the map
  XU06_03005: agmatinase [K25365; EC 3.5.3.7, 3.5.3.10]

Modules complete in this genome
  Proline biosynthesis, glutamate => proline (M00015)
  Proline degradation, proline => glutamate (M00970)
